De Novo Triacylglycerol Biosynthesis TG(22:0/a-21:0/i-24:0) (SMP0036449, PW037351)

Organism: Homo sapiens
Category: Metabolite Pathway / Metabolic

Summary:
A triglyceride (TG, triacylglycerol, TAG, or triacylglyceride) is an ester derived from glycerol and three fatty acids. Triglycerides are the main constituents of body fat in humans and other animals, as well as vegetable fat. They are also present in the blood to enable the bidirectional transference of adipose fat and blood glucose from the liver, and are a major component of human skin oils. (Wikipedia) De novo biosynthesis of triglycerides is also known as the phosphatidic acid pathway, and it is mainly associated with the liver and adipose tissue. All membrane-localized enzymes are coloured dark green in the image. First, dihydroxyacetone phosphate (or glycerone phosphate) from glycolysis is used by the cytosolic enzyme glycerol-3-phosphate dehydrogenase [NAD(+)] to synthesize sn-glycerol 3-phosphate. Second, the mitochondrial outer membrane enzyme glycerol-3-phosphate acyltransferase esterifies an acyl-group to the sn-1 position of sn-glycerol 3-phosphate to form 1-acyl-sn-glycerol 3-phosphate (lysophosphatidic acid or LPA). The next three steps are localized to the endoplasmic reticulum membrane. The enzyme 1-acyl-sn-glycerol-3-phosphate acyltransferase converts LPA into phosphatidic acid (1,2-diacyl-sn-glycerol 3-phosphate) by esterifying an acyl-group to the sn-2 position of the glycerol backbone. Next, magnesium-dependent phosphatidate phosphatase catalyzes the conversion of phosphatidic acid into diacylglycerol. Last, the enzyme diacylglycerol O-acyltransferase synthesizes triacylglycerol from diacylglycerol and a fatty acyl-CoA.

Proteins:
Glycerol-3-phosphate acyltransferase 1, mitochondrial (GPAM, Q9HCL2); Glycerol-3-phosphate dehydrogenase [NAD(+)], cytoplasmic (GPD1, P21695); 1-acyl-sn-glycerol-3-phosphate acyltransferase alpha (AGPAT1, Q99943); Diacylglycerol O-acyltransferase 1 (DGAT1, O75907); Phosphatidate phosphatase LPIN1 (LPIN1, Q14693)

Metabolites:
Anteisoheneicosanoyl-CoA; Coenzyme A; DG(22:0/a-21:0/0:0); Dihydroxyacetone phosphate; Docosanoyl-CoA; Glycerol 3-phosphate; Hydrogen Ion; Isotetracosanoyl-CoA; LPA(22:0/0:0); NAD; NADH; PA(22:0/a-21:0); Phosphate; TG(22:0/a-21:0/i-24:0); Water

Steps:
1. NADH + Dihydroxyacetone phosphate + Hydrogen Ion => NAD + Glycerol 3-phosphate; catalysed by Glycerol-3-phosphate dehydrogenase [NAD(+)], cytoplasmic (GPD1)
2. Docosanoyl-CoA + Glycerol 3-phosphate => Coenzyme A + LPA(22:0/0:0); catalysed by Glycerol-3-phosphate acyltransferase 1, mitochondrial (GPAM)
3. Anteisoheneicosanoyl-CoA + LPA(22:0/0:0) => Coenzyme A + PA(22:0/a-21:0); catalysed by 1-acyl-sn-glycerol-3-phosphate acyltransferase alpha (AGPAT1)
4. Water + PA(22:0/a-21:0) => DG(22:0/a-21:0/0:0) + Phosphate; catalysed by Phosphatidate phosphatase LPIN1 (LPIN1)
5. Isotetracosanoyl-CoA + DG(22:0/a-21:0/0:0) => Coenzyme A + TG(22:0/a-21:0/i-24:0); catalysed by Diacylglycerol O-acyltransferase 1 (DGAT1)

Linked pathways:
Glycolysis via Dihydroxyacetone phosphate

References:
PMID 18238778, PMID 21873652, PMID 16214399, PMID 8944226, PMID 24549054, PMID 7772607, PMID 14702039, PMID 17974005